AGORA2 Streptococcus agalactiae GB00084: Folate metabolism
Organism: Streptococcus agalactiae GB00084
29 reactions and 28 genes.

- chorismate + L-glutamine -> 4-amino-4-deoxychorismate + L-glutamate in the cytosol. 4-amino-4-deoxychorismate synthase (EC 2.6.1.85), encoded by 1154899.3.1807_22.peg or 1154899.3.889_21.peg.
- 4-amino-4-deoxychorismate -> 4-Aminobenzoate + proton + Pyruvate in the cytosol. 4-aminobenzoate synthase (EC 4.1.3.38), encoded by 1154899.3.1807_22.peg.
- 2-Amino-4-hydroxy-6-hydroxymethyl-7,8-dihydropteridine + 4-Aminobenzoate -> Dihydropteroate + Water in the cytosol. dihydropteroate synthase (EC 2.5.1.15), encoded by (SAG0308_RS117495 or folP) or WP_000772013.1.
- ATP + Dihydropteroate + L-glutamate -> ADP + 7,8-Dihydrofolate + proton + hydrogenphosphate in the cytosol. dihydrofolate synthase (EC 6.3.2.12), encoded by 1154899.3.667_11_19.peg.
- 7,8-Dihydrofolate + Nicotinamide adenine dinucleotide phosphate <-> Folate + Nicotinamide adenine dinucleotide phosphate - reduced in the cytosol. dihydrofolate reductase (EC 1.5.1.3), encoded by SAG0308_RS110920 or QOR44_RS06445 or WP_000358401.1.
- 7,8-Dihydrofolate + proton + Nicotinamide adenine dinucleotide phosphate - reduced <-> Nicotinamide adenine dinucleotide phosphate + 5,6,7,8-Tetrahydrofolate in the cytosol. Dihydrofolate Reductase (EC 1.5.1.3), encoded by 1154899.3.2012_12.peg.
- 5-formyltetrahydrofolate(2-) + L-glutamate <-> proton + N-Formyl-L-glutamate + 5,6,7,8-Tetrahydrofolate in the cytosol. 5-Formyltetrahydrofolate:L-glutamate N-formiminotransferase, encoded by fmt or SAG0308_RS114420.
- ATP + L-glutamate + 5,6,7,8-Tetrahydrofolate -> ADP + proton + hydrogenphosphate + Tetrahydrofolyl-[Glu](2) in the cytosol. TetrahydrofolateL-glutamate gamma-ligase (ADP-forming) (EC 6.3.2.17), encoded by 1154899.3.667_11_19.peg.
- ATP + Formate + 5,6,7,8-Tetrahydrofolate -> 10-Formyltetrahydrofolate + ADP + hydrogenphosphate in the cytosol. Formate-Tetrahydrofolate Ligase (EC 6.3.2.17), encoded by SAG0308_RS117215 or WP_000845309.1.
- 10-Formyltetrahydrofolate + ATP + 4 L-glutamate -> 10-formyltetrahydrofolate-[Glu](5) + ADP + 3 Water + proton + hydrogenphosphate in the cytosol. Folylpolyglutamate Synthetase (10Fthf) (EC 6.3.2.17), encoded by (SAG0308_RS117505 or WP_000222119.1) and SAG0308_RS117505.
- Water + 5,10-Methenyltetrahydrofolate <-> 10-Formyltetrahydrofolate + proton in the cytosol. Methenyltetrahydrofolate Cyclohydrolase (EC 3.5.4.9), encoded by (WP_000845309.1 or SAG0308_RS117215) or (SAG0308_RS116600 and SAG0308_RS116600).
- 5-Formiminotetrahydrofolate + L-glutamate <-> N-Formimidoyl-L-glutamate + proton + 5,6,7,8-Tetrahydrofolate in the cytosol. Glutamate formiminotransferase (EC 2.1.2.5) @ Glutamate formyltransferase, encoded by fmt or SAG0308_RS114420.
- Glycine + Nicotinamide adenine dinucleotide + 5,6,7,8-Tetrahydrofolate -> Carbon dioxide + 5,10-Methylenetetrahydrofolate + Nicotinamide adenine dinucleotide - reduced + Ammonium in the cytosol. Glycine Cleavage System (EC 2.1.2.10), encoded by WP_000685109.1 or SAG0308_RS115815.
- 5-Methyltetrahydrofolate + Nicotinamide adenine dinucleotide phosphate <-> 2 proton + 5,10-Methylenetetrahydrofolate + Nicotinamide adenine dinucleotide phosphate - reduced in the cytosol. methylenetetrahydrofolate reductase NADPH2 (EC 1.5.1.20), encoded by SAG0308_RS113995.
- 5,10-Methylenetetrahydrofolate + Nicotinamide adenine dinucleotide phosphate <-> 5,10-Methenyltetrahydrofolate + Nicotinamide adenine dinucleotide phosphate - reduced in the cytosol. Methylenetetrahydrofolate Dehydrogenase (NADP) (EC 1.5.1.5), encoded by SAG0308_RS116600 and SAG0308_RS116600.
- 5-formyltetrahydrofolate(2-) + proton <-> Water + 5,10-Methenyltetrahydrofolate in the cytosol. aminomethyltransferase, encoded by SAG0308_RS115815 or WP_000685109.1.
- N2-Formyl-N1-(5-phospho-D-ribosyl)glycinamide + 2 proton + 5,6,7,8-Tetrahydrofolate <-> N1-(5-Phospho-D-ribosyl)glycinamide + Water + 5,10-Methenyltetrahydrofolate in the cytosol. rxn03005, encoded by WP_000685109.1 or SAG0308_RS115815.
- 2-Amino-4-hydroxy-6-hydroxymethyl-7,8-dihydropteridine diphosphate + 4-Aminobenzoate -> Dihydropteroate + Diphosphate in the cytosol. dihydropteroate synthase (EC 2.5.1.15), encoded by 1154899.3.669.peg.
- 7,8-dihydroneopterin 3-triphosphate(4-) + 3 Water -> Dihydroneopterin + 2 proton + 3 hydrogenphosphate in the cytosol. alkaline phosphatase (Dihydroneopterin) (EC 3.1.3.1), encoded by QOR44_RS06790.
- Dihydroneopterin -> 2-Amino-4-hydroxy-6-hydroxymethyl-7,8-dihydropteridine + glycolaldehyde in the cytosol. dihydroneopterin aldolase (EC 4.1.2.25), encoded by 1154899.3.670_7.peg.
- 2-Amino-4-hydroxy-6-hydroxymethyl-7,8-dihydropteridine + ATP -> 2-Amino-4-hydroxy-6-hydroxymethyl-7,8-dihydropteridine diphosphate + AMP + proton in the cytosol. 2-amino-4-hydroxy-6-hydroxymethyldihydropteridine diphosphokinase (EC 2.7.6.3), encoded by 1154899.3.671.peg.
- meso-2,6-Diaminoheptanedioate + Water + Nicotinamide adenine dinucleotide phosphate <-> proton + L-2-Amino-6-oxopimelate + Nicotinamide adenine dinucleotide phosphate - reduced + Ammonium in the cytosol. Meso-diaminopimelate D-dehydrogenase (EC 1.4.1.16), encoded by WP_000200430.1.
- 7,8-dihydroneopterin 3-triphosphate(4-) + Water -> Dihydroneopterin monophosphate + proton + Diphosphate in the cytosol. Dihydroneopterin triphosphate pyrophosphatase (EC 3.6.1.-), no gene assigned.
- Dihydroneopterin monophosphate + Water -> Dihydroneopterin + hydrogenphosphate in the cytosol. Dihydroneopterin monophosphate dephosphorylase (EC 3.6.1.-), no gene assigned.
- 5-formyltetrahydrofolate(2-) + ATP -> ADP + 5,10-Methenyltetrahydrofolate + hydrogenphosphate in the cytosol. 5-Formethyltetrahydrofolate Cyclo-Ligase (EC 6.3.3.2), encoded by SAG0308_RS114860 or QOR44_RS02240.
- GTP + Water -> Formamidopyrimidine nucleoside triphosphate in the cytosol. GTP 7, 8-8, 9-Dihydrolase (EC 3.5.4.16), encoded by SAG0308_RS117500.
- Formamidopyrimidine nucleoside triphosphate + Water -> 2,5-Diaminopyrimidine nucleoside triphosphate + Formate + proton in the cytosol. Formamidopyrimidine Nucleoside Triphosphate 7, 8-8, 9-Dihydrolase (EC 3.5.4.16), encoded by SAG0308_RS117500.
- 2,5-Diaminopyrimidine nucleoside triphosphate -> 2,5-Diamino-6-(5-triphosphoryl-3,4-trihydroxy-2-oxopentyl)- amino-4-oxopyrimidine in the cytosol. GTP 7, 8-8, 9-Dihydrolase (EC 3.5.4.16), encoded by SAG0308_RS117500.
- 7,8-dihydroneopterin 3-triphosphate(4-) + Water -> 2,5-Diamino-6-(5-triphosphoryl-3,4-trihydroxy-2-oxopentyl)- amino-4-oxopyrimidine in the cytosol. 2-Amino-4-Hydroxy-6- (Erythro-1, 2, 3-Trihydroxypropyl) Dihydropteridine Triphosphate 7, 8-8, 9-Dihydrolase (EC 3.5.4.16), encoded by SAG0308_RS117500.